Path2Models BMID000000141672: Glycine, serine and threonine metabolism
Organism: Buchnera aphidicola subsp. Acyrthosiphon pisum (strain APS)
15 reactions and 21 genes.
The model assigns no subsystems; reactions are grouped by the KEGG pathway of their KEGG reaction, so a group may be only a fragment of its pathway. Arrows are two-way because the pipeline did not curate directions.

reaction | equation | compartment | EC | gene rule | PMID
2-Phospho-D-glycerate 2,3-phosphomutase | 3-phospho-D-glycerate <-> 2-phospho-D-glycerate | intracellular | 5.4.2.1, 5.4.2.4 | BU304 or MetaCyc_BU304_MONOMER | -
ATP:L-aspartate 4-phosphotransferase | ATP + L-aspartate(1-) <-> 4-phosphonato-L-aspartic acid(2-) + ADP | intracellular | 2.7.2.4 | BU194 or MetaCyc_BU194_MONOMER | -
L-Aspartate-4-semialdehyde:NADP+ oxidoreductase (phosphorylating) | H(+) + 4-phosphonato-L-aspartic acid(2-) + NADPH <-> L-aspartate 4-semialdehyde + NADP(+) + phosphate | intracellular | 1.2.1.11 | BU448 or MetaCyc_BU448_MONOMER | -
L-Homoserine:NAD+ oxidoreductase | H(+) + NADH(2-) + L-aspartate 4-semialdehyde <-> L-homoserine zwitterion + NAD(+) | intracellular | 1.1.1.3 | BU194 | -
ATP:L-homoserine O-phosphotransferase | H(+) + O-phosphonato-L-homoserine(2-) + ADP <-> ATP + L-homoserine zwitterion | intracellular | 2.7.1.39 | BU193 or MetaCyc_BU193_MONOMER | -
L-homoserine:NADP+ oxidoreductase | H(+) + L-aspartate 4-semialdehyde + NADPH <-> L-homoserine zwitterion + NADP(+) | intracellular | 1.1.1.3 | BU194 or MetaCyc_BU194_MONOMER | -
dihydrolipoylprotein:NAD+ oxidoreductase | H(+) + NADH(2-) + lipoylprotein <-> dihydrolipoylprotein + NAD(+) | intracellular | 1.8.1.4 | BU207 | -
S-aminomethyldihydrolipoylprotein:(6S)-tetrahydrofolate aminomethyltransferase (ammonia-forming) | NH4(+) + dihydrolipoylprotein + (6R)-5,10-methylenetetrahydrofolate <-> (6S)-5,6,7,8-tetrahydrofolate + S(8)-aminomethyldihydrolipoylprotein | intracellular | 2.1.2.10 | BU289 | -
5,10-Methylenetetrahydrofolate:glycine hydroxymethyltransferase | (6R)-5,10-methylenetetrahydrofolate + H2O + glycine <-> L-serine + (6S)-5,6,7,8-tetrahydrofolate | intracellular | 2.1.2.1 | BU289 or MetaCyc_BU289_MONOMER | -
L-serine hydro-lyase [adding 1-C-(indol-3-yl)glycerol 3-phosphate; L-tryptophan and glyceraldehyde-3-phosphate-forming] | H2O + D-glyceraldehyde 3-phosphate + L-tryptophan zwitterion <-> L-serine + (1S,2R)-1-C-(indol-3-yl)glycerol 3-phosphate(2-) | intracellular | 4.2.1.20 | BU277 or BU278 or MetaCyc_BU277_MONOMER or MetaCyc_BU278_MONOMER | -
L-Serine:glyoxylate aminotransferase | L-serine + glyoxylate <-> glycine + 3-hydroxypyruvate | intracellular | 2.6.1.45 | BU289 | -
3-Phosphoserine:2-oxoglutarate aminotransferase | 2-oxoglutarate + O-phospho-L-serine <-> 3-phospho-hydroxypyruvate + L-glutamate | intracellular | 2.6.1.52 | BU312 or MetaCyc_BU312_MONOMER | -
O-phospho-L-homoserine phosphate-lyase (adding water;L-threonine-forming) | O-phosphonato-L-homoserine(2-) + H2O <-> L-threonine zwitterion + phosphate | intracellular | 4.2.3.1, 4.2.99.2 | BU192 or MetaCyc_BU192_MONOMER | -
L-threonine ammonia-lyase (2-oxobutanoate-forming) | NH4(+) + 2-oxobutanoate <-> L-threonine zwitterion | intracellular | 4.3.1.19 | MetaCyc_MONOMER_6058 | -
Trimethylaminoacetate:L-homosysteine S-methyltransferase | homocysteine zwitterion + betaine <-> N,N-dimethylglycine zwitterion + L-methionine zwitterion | intracellular | 2.1.1.5 | BU030 | -